Selenocompound metabolism in Leptospira interrogans serovar Linhai str. 56609
Subsystem of 1395589.3 (emmamglass/PATHGENN), a genome-scale metabolic model of Leptospira interrogans serovar Linhai str. 56609. It holds 7 reactions and 22 genes.
The model file names no subsystems; reactions are grouped by the subsystem or pathway that their identifiers have in BiGG, VMH, KEGG or MetaCyc, so a group may be only a fragment of its pathway.
The model names genes by KEGG entries, such as lil:LA_4220. These are probably homologs, not this organism's own genes.

- Selenate + ATP <=> Adenylylselenate + PPi in the cytosol. ATP:selenate adenylyltransferase (EC 2.7.7.4), encoded by lil:LA_4220 or nmv:NITMOv2_0338 or mym:A176_004709 or brq:CIT40_27720 or mtea:DK419_27425 or lil:LA_4219 or aol:S58_11700 or azc:AZC_0928 or malg:MALG_02854 or gao:A2G06_08380 or trb:HB776_07385 or mee:DA075_27050.
- Selenite + 3 NADPH + 4 H+ <=> Selenide + 3 H2O + 3 NADP in the cytosol. Hydrogen selenide:NADP+ oxidoreductase (EC 1.8.1.-, 1.8.1.9), encoded by sali:L593_11230 or ssan:NX02_08950 or mjl:Mjls_5689 or lil:LA_2494 or snr:SNOUR_02560 or lis:LIL_11595.
- H2O + ATP + Selenide <=> Selenophosphate + Phosphate + AMP + H+ in the cytosol. Selenide,Water Dikinase (EC 2.7.9.3), encoded by tni:TVNIR_2414.
- Methylselenic acid + 2 NADPH + 3 H+ <=> Methaneselenol + 2 H2O + 2 NADP in the cytosol. methaneselenol:NADP+ oxidoreductase (EC 1.8.1.9), encoded by sali:L593_11230 or ssan:NX02_08950 or mjl:Mjls_5689 or lil:LA_2494 or snr:SNOUR_02560 or lis:LIL_11595.
- Selenomethionine + H2O <=> Methaneselenol + NH3 + 2-Oxobutyrate in the cytosol. Selenomethionine methanethiol-lyase (deaminating) (EC 4.4.1.1, 4.4.1.11), encoded by cbi:CLJ_B0032.
- Selenocysteine + O-Phosphorylhomoserine <=> Selenocystathionine + Phosphate in the cytosol. O-phosphorylhomoserine phosphate-lyase (adding selenocysteine) (EC 2.5.1.48), encoded by lis:LIL_10104.
- 5-Methyltetrahydropteroyltri-L-glutamate + Selenohomocysteine <=> Tetrahydropteroyltri-L-glutamate + Selenomethionine in the cytosol. 5-methyltetrahydropteroyltri-L-glutamate:L-selenohomocysteine Se-methyltransferase (EC 2.1.1.13, 2.1.1.14), encoded by lil:LB_108.